D-Alanine metabolism in Nitrosomonas sp. (strain Is79A3)
Subsystem of Path2Models BMID000000140629, a genome-scale metabolic model of Nitrosomonas sp. (strain Is79A3). It holds 3 reactions and 5 genes.
The model assigns no subsystems; reactions are grouped by the KEGG pathway of their KEGG reaction, so a group may be only a fragment of its pathway. Arrows are two-way because the pipeline did not curate directions.

1. D-alanine:D-alanine ligase (ADP-forming), EC 6.3.2.4
   H(+) + D-alanyl-D-alanine + ADP + phosphate <-> 2 D-alanine zwitterion + ATP  (intracellular)
   Genes: Nit79A3_3539 or MetaCyc_GH7H_3576_MONOMER
   KEGG R01150

2. D-Alanine:2-oxoglutarate aminotransferase, EC 2.6.1.21
   pyruvate + D-glutamate <-> D-alanine zwitterion + 2-oxoglutarate  (intracellular)
   Genes: Nit79A3_2238
   KEGG R01148

3. alanine racemase, EC 5.1.1.1
   D-alanine zwitterion <-> L-alanine zwitterion  (intracellular)
   Genes: Nit79A3_0580 or MetaCyc_GH7H_585_MONOMER
   KEGG R00401